One subsystem of SRR9275276.asm1 (Gibbons-Lab/2021_microbiome_course_data), a genome-scale metabolic model of an organism or community that the file does not name: 104 reactions and 15 genes.
The model file names no subsystems; reactions are grouped by the subsystem or pathway that their identifiers have in BiGG, VMH, KEGG or MetaCyc, so a group may be only a fragment of its pathway.

1. 2-acyl-glycerophospho-ethanolamine acyltransferase (n-C14:0)
   2-Acyl-sn-glycero-3-phosphoethanolamine (n-C14:0) + ATP + Tetradecanoate (n-C14:0) => AMP + Phosphatidylethanolamine (ditetradecanoyl, n-C14:0) + Diphosphate  (cytosol)
   Genes: k141_62_16 or k141_78_79

2. 2-acyl-glycerophospho-ethanolamine acyltransferase (n-C16:0), EC 2.3.1.40
   2-Acyl-sn-glycero-3-phosphoethanolamine (n-C16:0) + ATP + Hexadecanoate (n-C16:0) => AMP + Phosphatidylethanolamine (dihexadecanoyl, n-C16:0) + Diphosphate  (cytosol)
   Genes: k141_62_16 or k141_78_79

3. 2-acyl-glycerophospho-ethanolamine acyltransferase (n-C18:0), EC 2.3.1.40
   2-Acyl-sn-glycero-3-phosphoethanolamine (n-C18:0) + ATP + Octadecanoate (n-C18:0) => AMP + Phosphatidylethanolamine (dioctadecanoyl, n-C18:0) + Diphosphate  (cytosol)
   Genes: k141_62_16 or k141_78_79

4. 2-acyl-glycerophospho-ethanolamine acyltransferase (n-C18:1)
   2-Acyl-sn-glycero-3-phosphoethanolamine (n-C18:1) + ATP + Octadecenoate (n-C18:1) => AMP + Phosphatidylethanolamine (dioctadec-11-enoyl, n-C18:1) + Diphosphate  (cytosol)
   Genes: k141_62_16 or k141_78_79

5. 2-acyl-glycerophospho-glycerol acyltransferase (n-C18:1)
   2-Acyl-sn-glycero-3-phosphoglycerol (n-C18:1) + ATP + Octadecenoate (n-C18:1) => AMP + Phosphatidylglycerol (dioctadec-11-enoyl, n-C18:1) + Diphosphate  (cytosol)
   Genes: k141_62_16 or k141_78_79

6. Acyl-(acyl carrier protein):phosphate acyltransferase (C12:0)
   Dodecanoyl-ACP (n-C12:0ACP) + H+ + Phosphate => Acyl carrier protein + Dodecanoly-phosphate (n-C12:0)  (cytosol)
   Genes: k141_37_143

7. Acylphosphatase (C12:0)
   Dodecanoly-phosphate (n-C12:0) + H2O => Dodecanoate (n-C12:0) + 2 H+ + Phosphate  (cytosol)

8. 2-acyl-glycerophospho-ethanolamine acyltransferase (n-C12:0)
   2-Acyl-sn-glycero-3-phosphoethanolamine (n-C12:0) + ATP + Dodecanoate (n-C12:0) => AMP + Phosphatidylethanolamine (didodecanoyl, n-C12:0) + Diphosphate  (cytosol)
   Genes: k141_62_16 or k141_78_79

9. 2-acyl-glycerophospho-glycerol acyltransferase (n-C12:0)
   2-Acyl-sn-glycero-3-phosphoglycerol (n-C12:0) + ATP + Dodecanoate (n-C12:0) => AMP + Phosphatidylglycerol (didodecanoyl, n-C12:0) + Diphosphate  (cytosol)
   Genes: k141_62_16 or k141_78_79

10. Acyl-(acyl carrier protein):phosphate acyltransferase (C14:1)
   H+ + Phosphate + Cis-tetradec-7-enoyl-[acyl-carrier protein] (n-C14:1) => Acyl carrier protein + Tetradecanoyl-phosphate (n-C14:1)  (cytosol)
   Genes: k141_37_143

11. Acylphosphatase (C14:1)
   H2O + Tetradecanoyl-phosphate (n-C14:1) => 2 H+ + Phosphate + Tetradecenoate (n-C14:1)  (cytosol)

12. 2-acyl-glycerophospho-ethanolamine acyltransferase (n-C14:1)
   2-Acyl-sn-glycero-3-phosphoethanolamine (n-C14:1) + ATP + Tetradecenoate (n-C14:1) => AMP + Phosphatidylethanolamine (ditetradec-7-enoyl, n-C14:1) + Diphosphate  (cytosol)
   Genes: k141_62_16 or k141_78_79

13. 2-acyl-glycerophospho-glycerol acyltransferase (n-C14:1)
   2-Acyl-sn-glycero-3-phosphoglycerol (n-C14:1) + ATP + Tetradecenoate (n-C14:1) => AMP + Phosphatidylglycerol (ditetradec-7-enoyl, n-C14:1) + Diphosphate  (cytosol)
   Genes: k141_62_16 or k141_78_79

14. Acyl-(acyl carrier protein):phosphate acyltransferase (C16:1)
   H+ + Cis-hexadec-9-enoyl-[acyl-carrier protein] (n-C16:1) + Phosphate => Acyl carrier protein + Hexadecanoyl-phosphate (n-C16:1)  (cytosol)
   Genes: k141_37_143

15. Acylphosphatase (C16:1)
   H2O + Hexadecanoyl-phosphate (n-C16:1) => 2 H+ + Hexadecenoate (n-C16:1) + Phosphate  (cytosol)

16. 2-acyl-glycerophospho-ethanolamine acyltransferase (n-C16:1)
   2-Acyl-sn-glycero-3-phosphoethanolamine (n-C16:1) + ATP + Hexadecenoate (n-C16:1) => AMP + Phosphatidylethanolamine (dihexadec-9enoyl, n-C16:1) + Diphosphate  (cytosol)
   Genes: k141_62_16 or k141_78_79

17. 2-acyl-glycerophospho-glycerol acyltransferase (n-C16:1)
   2-Acyl-sn-glycero-3-phosphoglycerol (n-C16:1) + ATP + Hexadecenoate (n-C16:1) => AMP + Phosphatidylglycerol (dihexadec-9-enoyl, n-C16:1) + Diphosphate  (cytosol)
   Genes: k141_62_16 or k141_78_79

18. Diacylglycerol kinase (n-C12:0)
   1,2-Diacyl-sn-glycerol (didodecanoyl, n-C12:0) + ATP => ADP + H+ + 1,2-didodecanoyl-sn-glycerol 3-phosphate  (cytosol)
   Genes: k141_78_65 or k141_87_41

19. CDP-diacylglycerol synthetase (n-C12:0), EC 2.7.7.41
   CTP + H+ + 1,2-didodecanoyl-sn-glycerol 3-phosphate => CDP-1,2-didodecanoylglycerol + Diphosphate  (cytosol)
   Genes: k141_56_29

20. Phosphatidylglycerol synthase (n-C12:0), EC 2.7.8.5
   CDP-1,2-didodecanoylglycerol + Glycerol 3-phosphate => CMP + H+ + Phosphatidylglycerophosphate (didodecanoyl, n-C12:0)  (cytosol)

21. Phosphatidylglycerol phosphate phosphatase (n-C14:0), EC 3.1.3.27
   H2O + Phosphatidylglycerophosphate (didodecanoyl, n-C12:0) => Phosphatidylglycerol (didodecanoyl, n-C12:0) + Phosphate  (cytosol)
   Genes: k141_89_98

22. Phosphatidylserine syntase (n-C12:0), EC 2.7.8.8
   CDP-1,2-didodecanoylglycerol + L-Serine => CMP + H+ + Phosphatidylserine (didodecanoyl, n-C12:0)  (cytosol)
   Genes: k141_40_99

23. Phosphatidylserine decarboxylase (n-C12:0), EC 4.1.1.65
   H+ + Phosphatidylserine (didodecanoyl, n-C12:0) => CO2 + Phosphatidylethanolamine (didodecanoyl, n-C12:0)  (cytosol)
   Genes: k141_40_100

24. Diacylglycerol kinase (n-C14:0)
   1,2-Diacyl-sn-glycerol (ditetradecanoyl, n-C14:0) + ATP => ADP + H+ + 1,2-ditetradecanoyl-sn-glycerol 3-phosphate  (cytosol)
   Genes: k141_78_65 or k141_87_41

25. CDP-diacylglycerol synthetase (n-C14:0), EC 2.7.7.41
   CTP + H+ + 1,2-ditetradecanoyl-sn-glycerol 3-phosphate => CDP-1,2-ditetradecanoylglycerol + Diphosphate  (cytosol)
   Genes: k141_56_29

26. Phosphatidylglycerol synthase (n-C14:0)
   CDP-1,2-ditetradecanoylglycerol + Glycerol 3-phosphate => CMP + H+ + Phosphatidylglycerophosphate (ditetradecanoyl, n-C14:0)  (cytosol)

27. Phosphatidylglycerol phosphate phosphatase (n-C14:0)
   H2O + Phosphatidylglycerophosphate (ditetradecanoyl, n-C14:0) => Phosphatidylglycerol (ditetradecanoyl, n-C14:0) + Phosphate  (cytosol)
   Genes: k141_89_98

28. Diacylglycerol kinase (n-C14:1)
   1,2-Diacyl-sn-glycerol (ditetradec-7-enoyl, n-C14:1) + ATP => ADP + H+ + 1,2-ditetradec-7-enoyl-sn-glycerol 3-phosphate  (cytosol)
   Genes: k141_78_65

29. CDP-diacylglycerol synthetase (n-C14:1), EC 2.7.7.41
   CTP + H+ + 1,2-ditetradec-7-enoyl-sn-glycerol 3-phosphate => CDP-1,2-ditetradec-7-enoylglycerol + Diphosphate  (cytosol)
   Genes: k141_56_29

30. Phosphatidylglycerol synthase (n-C14:1)
   CDP-1,2-ditetradec-7-enoylglycerol + Glycerol 3-phosphate => CMP + H+ + Phosphatidylglycerophosphate (ditetradec-7-enoyl, n-C14:1)  (cytosol)

31. Phosphatidylglycerol phosphate phosphatase (n-C14:1)
   H2O + Phosphatidylglycerophosphate (ditetradec-7-enoyl, n-C14:1) => Phosphatidylglycerol (ditetradec-7-enoyl, n-C14:1) + Phosphate  (cytosol)
   Genes: k141_89_98

32. Phosphatidylserine syntase (n-C14:1)
   CDP-1,2-ditetradec-7-enoylglycerol + L-Serine => CMP + H+ + Phosphatidylserine (ditetradec-7-enoyl, n-C14:1)  (cytosol)
   Genes: k141_40_99

33. Phosphatidylserine decarboxylase (n-C14:1)
   H+ + Phosphatidylserine (ditetradec-7-enoyl, n-C14:1) => CO2 + Phosphatidylethanolamine (ditetradec-7-enoyl, n-C14:1)  (cytosol)
   Genes: k141_40_100

34. Diacylglycerol kinase (n-C16:0), EC 2.7.1.107
   1,2-Diacyl-sn-glycerol (dihexadecanoyl, n-C16:0) + ATP => ADP + H+ + 1,2-dihexadecanoyl-sn-glycerol 3-phosphate  (cytosol)
   Genes: k141_78_65 or k141_87_41

35. CDP-diacylglycerol synthetase (n-C16:0), EC 2.7.7.41
   CTP + H+ + 1,2-dihexadecanoyl-sn-glycerol 3-phosphate => CDP-1,2-dihexadecanoylglycerol + Diphosphate  (cytosol)
   Genes: k141_56_29

36. Phosphatidylglycerol synthase (n-C16:0), EC 2.7.8.5
   CDP-1,2-dihexadecanoylglycerol + Glycerol 3-phosphate => CMP + H+ + Phosphatidylglycerophosphate (dihexadecanoyl, n-C16:0)  (cytosol)
   Genes: k141_89_96

37. Phosphatidylglycerol phosphate phosphatase (n-C16:0), EC 3.1.3.27
   H2O + Phosphatidylglycerophosphate (dihexadecanoyl, n-C16:0) => Phosphatidylglycerol (dihexadecanoyl, n-C16:0) + Phosphate  (cytosol)
   Genes: k141_87_41 or k141_89_98

38. Cardiolipin synthase (n-C16:0)
   2 Phosphatidylglycerol (dihexadecanoyl, n-C16:0) <=> Cardiolipin (tetrahexadecanoyl, n-C16:0) + Glycerol  (cytosol)
   Genes: k141_56_10

39. Diacylglycerol kinase (n-C16:1)
   1,2-Diacyl-sn-glycerol (dihexadec-9-enoyl, n-C16:1) + ATP => ADP + H+ + 1,2-dihexadec-9-enoyl-sn-glycerol 3-phosphate  (cytosol)
   Genes: k141_78_65 or k141_87_41

40. CDP-diacylglycerol synthetase (n-C16:1), EC 2.7.7.41
   CTP + H+ + 1,2-dihexadec-9-enoyl-sn-glycerol 3-phosphate => CDP-1,2-dihexadec-9-enoylglycerol + Diphosphate  (cytosol)
   Genes: k141_56_29

41. Phosphatidylglycerol synthase (n-C16:1), EC 2.7.8.5
   CDP-1,2-dihexadec-9-enoylglycerol + Glycerol 3-phosphate => CMP + H+ + Phosphatidylglycerophosphate (dihexadec-9-enoyl, n-C16:1)  (cytosol)

42. Phosphatidylglycerol phosphate phosphatase (n-C16:1), EC 3.1.3.27
   H2O + Phosphatidylglycerophosphate (dihexadec-9-enoyl, n-C16:1) => Phosphatidylglycerol (dihexadec-9-enoyl, n-C16:1) + Phosphate  (cytosol)
   Genes: k141_89_98

43. Phosphatidylserine syntase (n-C16:1), EC 2.7.8.8
   CDP-1,2-dihexadec-9-enoylglycerol + L-Serine => CMP + H+ + Phosphatidylserine (dihexadec-9-enoyl, n-C16:1)  (cytosol)
   Genes: k141_40_99

44. Phosphatidylserine decarboxylase (n-C16:1), EC 4.1.1.65
   H+ + Phosphatidylserine (dihexadec-9-enoyl, n-C16:1) => CO2 + Phosphatidylethanolamine (dihexadec-9enoyl, n-C16:1)  (cytosol)
   Genes: k141_40_100

45. Diacylglycerol kinase (n-C18:0)
   1,2-Diacyl-sn-glycerol (dioctadecanoyl, n-C18:0) + ATP => ADP + H+ + 1,2-dioctadecanoyl-sn-glycerol 3-phosphate  (cytosol)
   Genes: k141_78_65 or k141_87_41

46. CDP-diacylglycerol synthetase (n-C18:0), EC 2.7.7.41
   CTP + H+ + 1,2-dioctadecanoyl-sn-glycerol 3-phosphate => CDP-1,2-dioctadecanoylglycerol + Diphosphate  (cytosol)
   Genes: k141_56_29

47. Phosphatidylglycerol synthase (n-C18:0), EC 2.7.8.5
   CDP-1,2-dioctadecanoylglycerol + Glycerol 3-phosphate => CMP + H+ + Phosphatidylglycerophosphate (dioctadecanoyl, n-C18:0)  (cytosol)

48. Phosphatidylglycerol phosphate phosphatase (n-C18:0), EC 3.1.3.27
   H2O + Phosphatidylglycerophosphate (dioctadecanoyl, n-C18:0) => Phosphatidylglycerol (dioctadecanoyl, n-C18:0) + Phosphate  (cytosol)
   Genes: k141_89_98

49. Diacylglycerol kinase (n-C18:1)
   1,2-Diacyl-sn-glycerol (dioctadec-11-enoyl, n-C18:1) + ATP => ADP + H+ + 1,2-dioctadec-11-enoyl-sn-glycerol 3-phosphate  (cytosol)
   Genes: k141_78_65 or k141_87_41

50. CDP-diacylglycerol synthetase (n-C18:1), EC 2.7.7.41
   CTP + H+ + 1,2-dioctadec-11-enoyl-sn-glycerol 3-phosphate => CDP-1,2-dioctadec-11-enoylglycerol + Diphosphate  (cytosol)
   Genes: k141_56_29

51. Phosphatidylglycerol synthase (n-C18:1), EC 2.7.8.5
   CDP-1,2-dioctadec-11-enoylglycerol + Glycerol 3-phosphate => CMP + H+ + Phosphatidylglycerophosphate (dioctadec-11-enoyl, n-C18:1)  (cytosol)

52. Phosphatidylglycerol phosphate phosphatase (n-C18:1), EC 3.1.3.27
   H2O + Phosphatidylglycerophosphate (dioctadec-11-enoyl, n-C18:1) => Phosphatidylglycerol (dioctadec-11-enoyl, n-C18:1) + Phosphate  (cytosol)
   Genes: k141_89_98

53. Glycerol 3 phosphate dehydrogenase  NAD, EC 1.1.1.8, 1.1.1.94
   Dihydroxyacetone phosphate + H+ + NADH <=> Glycerol 3-phosphate + NAD+  (cytosol)
   Genes: k141_33_129

54. Glycerol-3-phosphate acyltransferase (C12:0), EC 2.3.1.15
   Dodecanoyl-ACP (n-C12:0ACP) + Glycerol 3-phosphate => 1-dodecanoyl-sn-glycerol 3-phosphate + Acyl carrier protein  (cytosol)
   Genes: k141_37_143

55. 1-tetradecanoyl-sn-glycerol 3-phosphate O-acyltransferase (n-C12:0), EC 2.3.1.51
   1-dodecanoyl-sn-glycerol 3-phosphate + Dodecanoyl-ACP (n-C12:0ACP) => Acyl carrier protein + 1,2-didodecanoyl-sn-glycerol 3-phosphate  (cytosol)
   Genes: k141_89_71

56. Glycerol-3-phosphate acyltransferase (C14:1), EC 2.3.1.15
   Glycerol 3-phosphate + Cis-tetradec-7-enoyl-[acyl-carrier protein] (n-C14:1) => 1-tetradec-7-enoyl-sn-glycerol 3-phosphate + Acyl carrier protein  (cytosol)
   Genes: k141_37_143

57. 1-tetradec-7-enoyl-sn-glycerol 3-phosphate O-acyltransferase (n-C14:1), EC 2.3.1.51
   1-tetradec-7-enoyl-sn-glycerol 3-phosphate + Cis-tetradec-7-enoyl-[acyl-carrier protein] (n-C14:1) => Acyl carrier protein + 1,2-ditetradec-7-enoyl-sn-glycerol 3-phosphate  (cytosol)
   Genes: k141_89_71

58. Glycerol-3-phosphate acyltransferase (C16:1), EC 2.3.1.15
   Glycerol 3-phosphate + Cis-hexadec-9-enoyl-[acyl-carrier protein] (n-C16:1) => 1-hexadec-9-enoyl-sn-glycerol 3-phosphate + Acyl carrier protein  (cytosol)
   Genes: k141_37_143

59. 1-hexadec-7-enoyl-sn-glycerol 3-phosphate O-acyltransferase (n-C16:1), EC 2.3.1.51
   1-hexadec-9-enoyl-sn-glycerol 3-phosphate + Cis-hexadec-9-enoyl-[acyl-carrier protein] (n-C16:1) => Acyl carrier protein + 1,2-dihexadec-9-enoyl-sn-glycerol 3-phosphate  (cytosol)
   Genes: k141_89_71

60. Lysophospholipase L2 (2-acylglycerophosphoethanolamine, n-C12:0)
   2-Acyl-sn-glycero-3-phosphoethanolamine (n-C12:0) + H2O => Dodecanoate (n-C12:0) + Sn-Glycero-3-phosphoethanolamine + H+  (cytosol)

61. Glycerophosphodiester phosphodiesterase (Glycerophosphoethanolamine), EC 3.1.4.2, 3.1.4.46
   Sn-Glycero-3-phosphoethanolamine + H2O => Ethanolamine + Glycerol 3-phosphate + H+  (cytosol)
   Genes: k141_87_50

62. Lysophospholipase L2 (2-acylglycerophosphoethanolamine, n-C14:1)
   2-Acyl-sn-glycero-3-phosphoethanolamine (n-C14:1) + H2O => Sn-Glycero-3-phosphoethanolamine + H+ + Tetradecenoate (n-C14:1)  (cytosol)

63. Lysophospholipase L2 (2-acylglycerophosphoethanolamine, n-C16:1)
   2-Acyl-sn-glycero-3-phosphoethanolamine (n-C16:1) + H2O => Sn-Glycero-3-phosphoethanolamine + H+ + Hexadecenoate (n-C16:1)  (cytosol)

64. Lysophospholipase L2 (2-acylglycerophosphoglycerol, n-C14:1)
   2-Acyl-sn-glycero-3-phosphoglycerol (n-C14:1) + H2O => Glycerophosphoglycerol + H+ + Tetradecenoate (n-C14:1)  (cytosol)

65. Glycerophosphodiester phosphodiesterase (Glycerophosphoglycerol), EC 3.1.4.46
   Glycerophosphoglycerol + H2O => Glycerol 3-phosphate + Glycerol + H+  (cytosol)
   Genes: k141_87_50

66. Phosphatidylglycerol phosphate phosphatase (periplasm, n-C14:0), EC 3.1.3.27
   H2O + Phosphatidylglycerophosphate (didodecanoyl, n-C12:0) => Phosphatidylglycerol (didodecanoyl, n-C12:0) + Phosphate  (periplasm)
   Genes: k141_89_98

67. Cardiolipin synthase (periplasmic, n-C12:0)
   2 Phosphatidylglycerol (didodecanoyl, n-C12:0) <=> Cardiolipin (tetradodecanoyl, n-C12:0) + Glycerol  (periplasm)
   Genes: k141_33_84 or k141_56_10

68. Cardiolipin hydrolase (periplasm, n-C12:0)
   Cardiolipin (tetradodecanoyl, n-C12:0) + H2O => H+ + 1,2-didodecanoyl-sn-glycerol 3-phosphate + Phosphatidylglycerol (didodecanoyl, n-C12:0)  (periplasm)

69. Phosphatidate phosphatase (periplasmic, n-C12:0)
   H2O + 1,2-didodecanoyl-sn-glycerol 3-phosphate => 1,2-Diacyl-sn-glycerol (didodecanoyl, n-C12:0) + Phosphate  (periplasm)

70. Phospholipase A1 (phosphatidylglycerol, n-C12:0) (periplasm)
   H2O + Phosphatidylglycerol (didodecanoyl, n-C12:0) => 2-Acyl-sn-glycero-3-phosphoglycerol (n-C12:0) + Dodecanoate (n-C12:0) + H+  (periplasm)

71. Cardiolipin synthase (periplasmic, n-C14:0)
   2 Phosphatidylglycerol (ditetradecanoyl, n-C14:0) <=> Cardiolipin (tetratetradecanoyl, n-C14:0) + Glycerol  (periplasm)
   Genes: k141_33_84 or k141_56_10

72. Cardiolipin hydrolase (periplasm, n-C14:0)
   Cardiolipin (tetratetradecanoyl, n-C14:0) + H2O => H+ + 1,2-ditetradecanoyl-sn-glycerol 3-phosphate + Phosphatidylglycerol (ditetradecanoyl, n-C14:0)  (periplasm)

73. Phosphatidate phosphatase (periplasmic, n-C14:0)
   H2O + 1,2-ditetradecanoyl-sn-glycerol 3-phosphate => 1,2-Diacyl-sn-glycerol (ditetradecanoyl, n-C14:0) + Phosphate  (periplasm)

74. Cardiolipin synthase (periplasmic, n-C14:1)
   2 Phosphatidylglycerol (ditetradec-7-enoyl, n-C14:1) <=> Cardiolipin (tetratetradec-7-enoyl, n-C14:1) + Glycerol  (periplasm)
   Genes: k141_33_84 or k141_56_10

75. Cardiolipin hydrolase (periplasm, n-C14:1)
   Cardiolipin (tetratetradec-7-enoyl, n-C14:1) + H2O => H+ + 1,2-ditetradec-7-enoyl-sn-glycerol 3-phosphate + Phosphatidylglycerol (ditetradec-7-enoyl, n-C14:1)  (periplasm)

76. Phosphatidate phosphatase (periplasmic, n-C14:1)
   H2O + 1,2-ditetradec-7-enoyl-sn-glycerol 3-phosphate => 1,2-Diacyl-sn-glycerol (ditetradec-7-enoyl, n-C14:1) + Phosphate  (periplasm)

77. Phospholipase A1 (phosphatidylglycerol, n-C14:1) (periplasm)
   H2O + Phosphatidylglycerol (ditetradec-7-enoyl, n-C14:1) => 2-Acyl-sn-glycero-3-phosphoglycerol (n-C14:1) + H+ + Tetradecenoate (n-C14:1)  (periplasm)

78. Cardiolipin synthase (periplasmic, n-C16:0)
   2 Phosphatidylglycerol (dihexadecanoyl, n-C16:0) <=> Cardiolipin (tetrahexadecanoyl, n-C16:0) + Glycerol  (periplasm)
   Genes: k141_33_84 or k141_56_10

79. Cardiolipin hydrolase (periplasm, n-C16:0)
   Cardiolipin (tetrahexadecanoyl, n-C16:0) + H2O => H+ + 1,2-dihexadecanoyl-sn-glycerol 3-phosphate + Phosphatidylglycerol (dihexadecanoyl, n-C16:0)  (periplasm)

80. Phosphatidate phosphatase (periplasmic, n-C16:0), EC 3.1.3.4
   H2O + 1,2-dihexadecanoyl-sn-glycerol 3-phosphate => 1,2-Diacyl-sn-glycerol (dihexadecanoyl, n-C16:0) + Phosphate  (periplasm)

81. Cardiolipin synthase (periplasmic, n-C16:1)
   2 Phosphatidylglycerol (dihexadec-9-enoyl, n-C16:1) <=> Cardiolipin (tetrahexadec-9-enoyl, n-C16:1) + Glycerol  (periplasm)
   Genes: k141_33_84 or k141_56_10

82. Cardiolipin hydrolase (periplasm, n-C16:1)
   Cardiolipin (tetrahexadec-9-enoyl, n-C16:1) + H2O => H+ + 1,2-dihexadec-9-enoyl-sn-glycerol 3-phosphate + Phosphatidylglycerol (dihexadec-9-enoyl, n-C16:1)  (periplasm)

83. Phosphatidate phosphatase (periplasmic, n-C16:1)
   H2O + 1,2-dihexadec-9-enoyl-sn-glycerol 3-phosphate => 1,2-Diacyl-sn-glycerol (dihexadec-9-enoyl, n-C16:1) + Phosphate  (periplasm)

84. Phospholipase A1 (phosphatidylglycerol, n-C16:1) (periplasm)
   H2O + Phosphatidylglycerol (dihexadec-9-enoyl, n-C16:1) => 2-Acyl-sn-glycero-3-phosphoglycerol (n-C16:1) + H+ + Hexadecenoate (n-C16:1)  (periplasm)

85. Cardiolipin synthase (periplasmic, n-C18:0)
   2 Phosphatidylglycerol (dioctadecanoyl, n-C18:0) <=> Cardiolipin (tetraoctadecanoyl, n-C18:0) + Glycerol  (periplasm)
   Genes: k141_33_84 or k141_56_10

86. Cardiolipin hydrolase (periplasm, n-C18:0)
   Cardiolipin (tetraoctadecanoyl, n-C18:0) + H2O => H+ + 1,2-dioctadecanoyl-sn-glycerol 3-phosphate + Phosphatidylglycerol (dioctadecanoyl, n-C18:0)  (periplasm)

87. Phosphatidate phosphatase (periplasmic, n-C18:0)
   H2O + 1,2-dioctadecanoyl-sn-glycerol 3-phosphate => 1,2-Diacyl-sn-glycerol (dioctadecanoyl, n-C18:0) + Phosphate  (periplasm)

88. Cardiolipin synthase (periplasmic, n-C18:1)
   2 Phosphatidylglycerol (dioctadec-11-enoyl, n-C18:1) <=> Cardiolipin (tetraoctadec-11-enoyl, n-C18:1) + Glycerol  (periplasm)
   Genes: k141_33_84 or k141_56_10

89. Cardiolipin hydrolase (periplasm, n-C18:1)
   Cardiolipin (tetraoctadec-11-enoyl, n-C18:1) + H2O => H+ + 1,2-dioctadec-11-enoyl-sn-glycerol 3-phosphate + Phosphatidylglycerol (dioctadec-11-enoyl, n-C18:1)  (periplasm)

90. Phosphatidate phosphatase (periplasmic, n-C18:1)
   H2O + 1,2-dioctadec-11-enoyl-sn-glycerol 3-phosphate => 1,2-Diacyl-sn-glycerol (dioctadec-11-enoyl, n-C18:1) + Phosphate  (periplasm)

91. Phospholipase A1 (phosphatidylglycerol, n-C18:1) (periplasm)
   H2O + Phosphatidylglycerol (dioctadec-11-enoyl, n-C18:1) => 2-Acyl-sn-glycero-3-phosphoglycerol (n-C18:1) + H+ + Octadecenoate (n-C18:1)  (periplasm)

92. Phosphatidylglycerol phosphate phosphatase (periplasm, n-C14:0)
   H2O + Phosphatidylglycerophosphate (ditetradecanoyl, n-C14:0) => Phosphatidylglycerol (ditetradecanoyl, n-C14:0) + Phosphate  (periplasm)
   Genes: k141_89_98

93. Phosphatidylglycerol phosphate phosphatase (periplasm, n-C14:1)
   H2O + Phosphatidylglycerophosphate (ditetradec-7-enoyl, n-C14:1) => Phosphatidylglycerol (ditetradec-7-enoyl, n-C14:1) + Phosphate  (periplasm)
   Genes: k141_89_98

94. Phosphatidylglycerol phosphate phosphatase (periplasm, n-C16:0), EC 3.1.3.27
   H2O + Phosphatidylglycerophosphate (dihexadecanoyl, n-C16:0) => Phosphatidylglycerol (dihexadecanoyl, n-C16:0) + Phosphate  (periplasm)
   Genes: k141_89_98

95. Phosphatidylglycerol phosphate phosphatase (periplasm, n-C16:1), EC 3.1.3.27
   H2O + Phosphatidylglycerophosphate (dihexadec-9-enoyl, n-C16:1) => Phosphatidylglycerol (dihexadec-9-enoyl, n-C16:1) + Phosphate  (periplasm)
   Genes: k141_89_98

96. Phosphatidylglycerol phosphate phosphatase (periplasm, n-C18:0), EC 3.1.3.27
   H2O + Phosphatidylglycerophosphate (dioctadecanoyl, n-C18:0) => Phosphatidylglycerol (dioctadecanoyl, n-C18:0) + Phosphate  (periplasm)
   Genes: k141_89_98

97. Phosphatidylglycerol phosphate phosphatase (periplasm, n-C18:1), EC 3.1.3.27
   H2O + Phosphatidylglycerophosphate (dioctadec-11-enoyl, n-C18:1) => Phosphatidylglycerol (dioctadec-11-enoyl, n-C18:1) + Phosphate  (periplasm)
   Genes: k141_89_98

98. Phospholipase A1 (phosphatidylethanolamine, n-C12:0) (periplasm)
   H2O + Phosphatidylethanolamine (didodecanoyl, n-C12:0) => 2-Acyl-sn-glycero-3-phosphoethanolamine (n-C12:0) + Dodecanoate (n-C12:0) + H+  (periplasm)

99. Phospholipase A1 (phosphatidylethanolamine, n-C14:0) (periplasm)
   H2O + Phosphatidylethanolamine (ditetradecanoyl, n-C14:0) => 2-Acyl-sn-glycero-3-phosphoethanolamine (n-C14:0) + H+ + Tetradecanoate (n-C14:0)  (periplasm)

100. Phospholipase A1 (phosphatidylethanolamine, n-C14:1) (periplasm)
   H2O + Phosphatidylethanolamine (ditetradec-7-enoyl, n-C14:1) => 2-Acyl-sn-glycero-3-phosphoethanolamine (n-C14:1) + H+ + Tetradecenoate (n-C14:1)  (periplasm)

101. Phospholipase A1 (phosphatidylethanolamine, n-C16:0) (periplasm), EC 3.1.1.32
   H2O + Phosphatidylethanolamine (dihexadecanoyl, n-C16:0) => 2-Acyl-sn-glycero-3-phosphoethanolamine (n-C16:0) + H+ + Hexadecanoate (n-C16:0)  (periplasm)

102. Phospholipase A1 (phosphatidylethanolamine, n-C16:1) (periplasm)
   H2O + Phosphatidylethanolamine (dihexadec-9enoyl, n-C16:1) => 2-Acyl-sn-glycero-3-phosphoethanolamine (n-C16:1) + H+ + Hexadecenoate (n-C16:1)  (periplasm)

103. Phospholipase A1 (phosphatidylethanolamine, n-C18:0) (periplasm), EC 3.1.1.32
   H2O + Phosphatidylethanolamine (dioctadecanoyl, n-C18:0) => 2-Acyl-sn-glycero-3-phosphoethanolamine (n-C18:0) + H+ + Octadecanoate (n-C18:0)  (periplasm)

104. Phospholipase A1 (phosphatidylethanolamine, n-C18:1) (periplasm)
   H2O + Phosphatidylethanolamine (dioctadec-11-enoyl, n-C18:1) => 2-Acyl-sn-glycero-3-phosphoethanolamine (n-C18:1) + H+ + Octadecenoate (n-C18:1)  (periplasm)

Genes: k141_62_16, k141_78_79, k141_37_143, k141_89_71, k141_33_84, k141_56_10, k141_78_65, k141_87_41, k141_56_29, k141_33_129, k141_87_50, k141_89_98, k141_89_96, k141_40_100, k141_40_99

Subsystem: Glycerophospholipid metabolism